Glycerolipid metabolism in an organism or community that the file does not name
Subsystem of Accumulibacter_sp__SK-11_SEED_model (sandialabs/RetSynth), a genome-scale metabolic model of an organism or community that the file does not name. It holds 3 reactions and 6 genes.
The model file names no subsystems; reactions are grouped by the subsystem or pathway that their identifiers have in BiGG, VMH, KEGG or MetaCyc, so a group may be only a fragment of its pathway.

reaction | equation | compartment | EC | gene rule | PMID
Glycerol:NAD+ oxidoreductase | NAD + Glycerol <=> H+ + NADH + D-Glyceraldehyde | cytosol_0 | 1.1.1.1 | kb|g.215461.CDS.120 or kb|g.215461.CDS.3765 or kb|g.215461.CDS.3582 | -
D-Glyceraldehyde:NAD+ oxidoreductase | H2O + NAD + D-Glyceraldehyde => 2 H+ + NADH + Glycerate | cytosol_0 | 1.2.1.3 | kb|g.215461.CDS.317 or kb|g.215461.CDS.3438 | -
ATP:glycerol 3-phosphotransferase | ATP + Glycerol <=> Glycerol-3-phosphate + ADP | cytosol_0 | 2.7.1.30 | kb|g.215461.CDS.3431 | -

Genes: kb|g.215461.CDS.120, kb|g.215461.CDS.3765, kb|g.215461.CDS.3582, kb|g.215461.CDS.3431, kb|g.215461.CDS.317, kb|g.215461.CDS.3438